One subsystem of AGORA2 Escherichia coli PA24, a genome-scale metabolic model of Escherichia coli PA24, version 2.01: 9 reactions and 8 genes.

- Fe2+ + Protoporphyrin => 2 H+ + Protoheme in the cytosol. Ferrochelatase, Cytosol, encoded by ECPA24_RS22200. MetaNetX MNXR70157.
- Farnesyl diphosphate + H2O + Protoheme => Heme O + Diphosphate in the cytosol. Heme O synthase (EC 2.5.1.-), encoded by ECPA24_RS22435. MetaNetX MNXR83103.
- L-Glutamate 1-semialdehyde <=> 5-Amino-4-oxopentanoate in the cytosol. glutamate-1-semialdehyde aminotransferase (EC 5.4.3.8), encoded by ECPA24_RS23895. MetaNetX MNXR2422.
- 2 5-Amino-4-oxopentanoate => 2 H2O + H+ + Porphobilinogen in the cytosol. Porphobilinogen Synthase (EC 4.2.1.24), encoded by ECPA24_RS22735. Rhea 24067; KEGG R00036; MetaNetX MNXR103095.
- H2O + 4 Porphobilinogen => Hydroxymethylbilane + 4 Ammonium in the cytosol. Hydroxymethylbilane Synthase (EC 2.5.1.61, 4.3.1.8), encoded by ECPA24_RS03280. Rhea 13188; KEGG R00084; MetaNetX MNXR100658.
- Hydroxymethylbilane => H2O + Uroporphyrinogen III in the cytosol. Uroporphyrinogen-Iii Synthase (EC 4.2.1.75), encoded by ECPA24_RS03285. KEGG R03165; MetaNetX MNXR105139.
- 4 H+ + Uroporphyrinogen III => 4 CO2 + Coproporphyrinogen III in the cytosol. Uroporphyrinogen Decarboxylase (Uroporphyrinogen Iii) (EC 4.1.1.37), encoded by ECPA24_RS02315. KEGG R03197; MetaNetX MNXR105140.
- Coproporphyrinogen III + 2 H+ + O2 => 2 CO2 + 2 H2O + Protoporphyrinogen IX in the cytosol. Coproporphyrinogen Oxidase (O2 Required) (EC 1.3.3.3), encoded by ECPA24_RS10165. Rhea 18260; KEGG R03220; MetaNetX MNXR96880.
- UroporphyrinogenI + 4 H+ => 4 CO2 + Coproporphyrinogen I in the cytosol. uroporphyrinogen decarboxylase (uroporphyrinogen I) (EC 4.1.1.37), encoded by ECPA24_RS02315. MetaNetX MNXR5289.

Genes: ECPA24_RS10165, ECPA24_RS22200, ECPA24_RS23895, ECPA24_RS22435, ECPA24_RS03280, ECPA24_RS22735, ECPA24_RS03285, ECPA24_RS02315

Subsystem: Heme synthesis